Cysteine and methionine metabolism - Magnetospirillum gryphiswaldense MSR-1 v2
KEGG pathway mgy00270
Organism: Magnetospirillum gryphiswaldense MSR-1 v2 (Prokaryotes > Bacteria > Alphaproteobacteria > Magnetospirillum)
The steps and any description are KEGG's general ones. This genome's genes are matched to them by orthology.
Only part of this genome's gene assignments is listed here.
Class: Metabolism > Amino acid metabolism

Cysteine and methionine are sulfur-containing amino acids. Cysteine is synthesized from serine through different pathways in different organism groups. In bacteria and plants, cysteine is converted from serine (via acetylserine) by transfer of hydrogen sulfide. In animals, methionine-derived homocysteine is used as sulfur source and its condensation product with serine (cystathionine) is converted to cysteine. Cysteine is metabolized to pyruvate in multiple routes. Methionine is an essential amino acid, which animals cannot synthesize. In bacteria and plants, methionine is synthesized from aspartate. S-Adenosylmethionine (SAM), synthesized from methionine and ATP, is a methyl group donor in many important transfer reactions including DNA methylation for regulation of gene expression. SAM may also be used to regenerate methionine in the methionine salvage pathway.

## Cysteine biosynthesis, serine => cysteine (module M00021, complete in this genome)
1) L-Serine <=> O-Acetyl-L-serine. L-Serine + Acetyl-CoA <=> O-Acetyl-L-serine + CoA (R00586, EC 2.3.1.30). Catalysed by serine O-acetyltransferase: cysE (MGMSRv2__1389).
2) O-Acetyl-L-serine + Hydrogen sulfide => L-Cysteine. O-Acetyl-L-serine + Hydrogen sulfide <=> L-Cysteine + Acetate (R00897, EC 2.5.1.47). Catalysed by cysteine synthase: cysK (MGMSRv2__1712), cysK (MGMSRv2__2887).

## Methionine biosynthesis, aspartate => homoserine => methionine (module M00017, partly present)
1) L-Aspartate => 4-Phospho-L-aspartate. ATP + L-Aspartate <=> ADP + 4-Phospho-L-aspartate (R00480, EC 2.7.2.4). Catalysed by aspartate kinase: lysC (MGMSRv2__3808).
2) 4-Phospho-L-aspartate => L-Aspartate 4-semialdehyde. L-Aspartate 4-semialdehyde + Orthophosphate + NADP+ <=> 4-Phospho-L-aspartate + NADPH + H+ (R02291, EC 1.2.1.11). Catalysed by aspartate-semialdehyde dehydrogenase: asd (MGMSRv2__4258).
3) L-Aspartate 4-semialdehyde <=> L-Homoserine. L-Homoserine + NAD+ <=> L-Aspartate 4-semialdehyde + NADH + H+ (R01773, EC 1.1.1.3). Catalysed by homoserine dehydrogenase: hom (MGMSRv2__4036). Alternatively: L-Homoserine + NADP+ <=> L-Aspartate 4-semialdehyde + NADPH + H+ (R01775, EC 1.1.1.3). Catalysed by homoserine dehydrogenase: hom.
4) L-Homoserine <=> O-Succinyl-L-homoserine. Succinyl-CoA + L-Homoserine <=> CoA + O-Succinyl-L-homoserine (R01777, EC 2.3.1.46). Catalysed by homoserine O-acetyltransferase/O-succinyltransferase: metX (MGMSRv2__4167).
5) O-Succinyl-L-homoserine => L-Cystathionine. O-Succinyl-L-homoserine + L-Cysteine <=> L-Cystathionine + Succinate (R03260, EC 2.5.1.48). Catalysed by cystathionine gamma-synthase: metB (MGMSRv2__2792).
6) From the product of step 3: L-Homoserine => O-Phospho-L-homoserine. Reaction R01771.
7) O-Phospho-L-homoserine => L-Cystathionine. Reaction R13363.
8) L-Cystathionine => L-Homocysteine. Reaction R01286.
9) L-Homocysteine => L-Methionine. 5-Methyltetrahydrofolate + L-Homocysteine <=> Tetrahydrofolate + L-Methionine (R00946, EC 2.1.1.13). Catalysed by 5-methyltetrahydrofolate--homocysteine methyltransferase: metH (MGMSRv2__2672).

## Methionine degradation (module M00035, partly present)
1) L-Methionine => S-Adenosyl-L-methionine. Orthophosphate + Diphosphate + S-Adenosyl-L-methionine <=> ATP + L-Methionine + H2O (R00177, EC 2.5.1.6). Catalysed by S-adenosylmethionine synthetase: metK (MGMSRv2__3127).
2) S-Adenosyl-L-methionine => S-Adenosyl-L-homocysteine. S-Adenosyl-L-methionine + DNA cytosine <=> S-Adenosyl-L-homocysteine + 5-Methylcytosine in DNA (R04858, EC 2.1.1.37). Catalysed by DNA (cytosine-5)-methyltransferase 1: MGMSRv2__0692, MGMSRv2__1898.
3) S-Adenosyl-L-homocysteine => L-Homocysteine. S-Adenosyl-L-homocysteine + H2O <=> Adenosine + L-Homocysteine (R00192, EC 3.13.2.1). Catalysed by adenosylhomocysteinase: ahcY (MGMSRv2__1768).
4) L-Serine + L-Homocysteine => L-Cystathionine. Reaction R01290.

## Further reactions
* S-Adenosyl-L-methionine => S-Adenosylmethioninamine. S-Adenosyl-L-methionine + H+ <=> S-Adenosylmethioninamine + CO2 (R00178, EC 4.1.1.50). Catalysed by S-adenosylmethionine decarboxylase: speH (MGMSRv2__3707).
* S-Adenosylmethioninamine => 5'-Methylthioadenosine. S-Adenosylmethioninamine + Putrescine <=> 5'-Methylthioadenosine + Spermidine (R01920, EC 2.5.1.16). Catalysed by spermidine synthase: speE (MGMSRv2__3706).
* S-Methyl-5-thio-D-ribose 1-phosphate <=> S-Methyl-5-thio-D-ribulose 1-phosphate (R04420, EC 5.3.1.23). Catalysed by methylthioribose-1-phosphate isomerase: mtnA (MGMSRv2__2836).
* L-Homoserine => O-Acetyl-L-homoserine. Acetyl-CoA + L-Homoserine <=> CoA + O-Acetyl-L-homoserine (R01776, EC 2.3.1.31). Catalysed by homoserine O-acetyltransferase/O-succinyltransferase: metX.
* O-Acetyl-L-homoserine => L-Homocysteine. O-Acetyl-L-homoserine + Thiosulfate + Thioredoxin + H+ <=> L-Homocysteine + Sulfite + Thioredoxin disulfide + Acetate (R02026). Catalysed by cystathionine gamma-synthase: metB.
* O-Acetyl-L-homoserine => L-Cystathionine. O-Acetyl-L-homoserine + L-Cysteine <=> L-Cystathionine + Acetate (R03217, EC 2.5.1.48). Catalysed by cystathionine gamma-synthase: metB.
* O-Succinyl-L-homoserine => 2-Oxobutanoate. O-Succinyl-L-homoserine + H2O <=> 2-Oxobutanoate + Succinate + Ammonia (R00999, EC 2.5.1.48). Catalysed by cystathionine gamma-synthase: metB.
* 2-Oxobutanoate <=> (S)-2-Aminobutanoate. (S)-2-Aminobutanoate + 2-Oxoglutarate <=> 2-Oxobutanoate + L-Glutamate (R10991, EC 2.6.1.42). Catalysed by branched-chain amino acid aminotransferase: ilvE (MGMSRv2__2841), ilvE (MGMSRv2__3936).
* (S)-2-Aminobutanoate => gamma-L-Glutamyl-L-2-aminobutyrate. ATP + L-Glutamate + (S)-2-Aminobutanoate <=> ADP + Orthophosphate + gamma-L-Glutamyl-L-2-aminobutyrate (R10993, EC 6.3.2.2). Catalysed by glutamate---cysteine ligase: GSH1 (MGMSRv2__4083).
* O-Succinyl-L-homoserine => L-Homocysteine. O-Succinyl-L-homoserine + Hydrogen sulfide <=> L-Homocysteine + Succinate (R01288, EC 2.5.1.48, 2.5.1.-). Catalysed by cystathionine gamma-synthase: metB; O-succinylhomoserine sulfhydrylase: metZ (MGMSRv2__3560).
* 3-Sulfino-L-alanine => 3-Sulfinylpyruvate. 3-Sulfino-L-alanine + 2-Oxoglutarate <=> 3-Sulfinylpyruvate + L-Glutamate (R02619, EC 2.6.1.1). Catalysed by aspartate aminotransferase: MGMSRv2__3930.
* Mercaptopyruvate => Pyruvate. Mercaptopyruvate + Thioredoxin <=> Hydrogen sulfide + Pyruvate + Thioredoxin disulfide (R03105, EC 2.8.1.2). Catalysed by thiosulfate/3-mercaptopyruvate sulfurtransferase: sseA (MGMSRv2__1713).
* L-Cysteine <=> Mercaptopyruvate. L-Cysteine + 2-Oxoglutarate <=> Mercaptopyruvate + Glutamate (R00896, EC 2.6.1.1). Catalysed by aspartate aminotransferase: MGMSRv2__3930.
* L-Cysteate <=> 3-Sulfopyruvate. L-Cysteate + 2-Oxoglutarate <=> 3-Sulfopyruvate + L-Glutamate (R02433, EC 2.6.1.1). Catalysed by aspartate aminotransferase: MGMSRv2__3930.
* O-Phospho-L-serine <=> 3-Phosphonooxypyruvate. O-Phospho-L-serine + 2-Oxoglutarate <=> 3-Phosphonooxypyruvate + L-Glutamate (R04173, EC 2.6.1.52). Catalysed by phosphoserine aminotransferase: serC (MGMSRv2__1693).
* 3-Phosphonooxypyruvate <=> 3-Phospho-D-glycerate. 3-Phospho-D-glycerate + NAD+ <=> 3-Phosphonooxypyruvate + NADH + H+ (R01513, EC 1.1.1.95). Catalysed by D-3-phosphoglycerate dehydrogenase / 2-oxoglutarate reductase: serA (MGMSRv2__1692).
* O-Phospho-L-serine => L-Cysteine. O-Phospho-L-serine + Hydrogen sulfide <=> L-Cysteine + Orthophosphate (R07274, EC 2.5.1.47). Catalysed by cysteine synthase: cysK.
* (2R)-3-Sulfolactate <=> 3-Sulfopyruvate. (2R)-3-Sulfolactate + NAD+ <=> 3-Sulfopyruvate + NADH + H+ (R07136, EC 1.1.1.37). Catalysed by malate dehydrogenase: mdh (MGMSRv2__3606).

## Modules complete in this genome
* Cysteine biosynthesis, serine => cysteine (M00021)
